AGORA2 Staphylococcus aureus subsp aureus CIG1213: Drug metabolism
Organism: Staphylococcus aureus subsp aureus CIG1213
4 reactions and 3 genes.

1. 5-aminosalicylic acid acetylation
   5-Aminosalicylic Acid (Mesalamine) [extracellular space] + Acetyl-CoA [cytosol] -> N-Acetyl-5-Aminosalicylic Acid [extracellular space] + CoA [cytosol]
   Genes: 931446.3.523_49.peg

2. Glycerone Phosphate Phosphohydrolase (Fostamatinib)
   O2 [extracellular space] + R788 (Fostamatinib) [extracellular space] -> CO2 [extracellular space] + H+ [cytosol] + phosphate [cytosol] + R406 [extracellular space]
   Genes: 931446.3.452.peg

3. Cytidine Deaminase (Gemcitabine)
   Gemcitabine + H2O + H+ -> 2,2-Difluorodeoxyuridine + Ammonium  (cytosol)
   Genes: 931446.3.2061.peg

4. 5-aminosalicylic acid acetylation
   Acetyl-CoA [cytosol] + Isoniazid [extracellular space] <-> N-Acetylisoniazid [extracellular space] + CoA [cytosol]
   Genes: 931446.3.523_49.peg

Genes: 931446.3.523_49.peg, 931446.3.452.peg, 931446.3.2061.peg